One subsystem of 153 (SBRG/bigg_models), a genome-scale metabolic model of an organism or community that the file does not name: 227 reactions and 179 genes (part 2 of 2).

110. Protoporphyrinogen oxidase (aerobic), EC 1.3.3.4
   1.5 O2 + Protoporphyrinogen IX → Protoporphyrin + 3 H2O  (cytosol)
   Genes: ETEC_4125

111. Protoporphyrinogen oxidase (anaerobic), EC 1.3.3.4
   3 Fumarate + Protoporphyrinogen IX → 3 Succinate + Protoporphyrin  (cytosol)
   Genes: ETEC_4125

112. Oxygen Independent coproporphyrinogen-III oxidase, EC 1.3.98.3, 1.3.99.22
   2 S-Adenosyl-L-methionine + Coproporphyrinogen III → 2 CO2 + 2 5'-Deoxyadenosine + 2 L-Methionine + Protoporphyrinogen IX  (cytosol)
   Genes: ETEC_4136

113. O-Phospho-4-hydroxy-L-threonine:2-oxoglutarate aminotransferase, EC 2.6.1.52
   L-Glutamate + 2-Oxo-3-hydroxy-4-phosphobutanoate ⇌ 2-Oxoglutarate + O-Phospho-4-hydroxy-L-threonine  (cytosol)
   Genes: ETEC_0975

114. 2-succinyl-5-enolpyruvyl-6-hydroxy-3-cyclohexene-1-carboxylate synthase, EC 2.2.1.9
   Isochorismate + H+ + 2-Oxoglutarate → CO2 + 2-succinyl-5-enolpyruvyl-6-hydroxy-3-cyclohexene-1-carboxylate  (cytosol)
   Genes: ETEC_2399

115. 2-succinyl-6-hydroxy-2,4-cyclohexadiene 1-carboxylate synthase, EC 4.2.99.20
   2-succinyl-5-enolpyruvyl-6-hydroxy-3-cyclohexene-1-carboxylate → Pyruvate + 2-Succinyl-6-hydroxy-2,4-cyclohexadiene-1-carboxylate  (cytosol)
   Genes: ETEC_2398

116. O-succinylbenzoate-CoA synthase, EC 4.2.1.113
   2-Succinyl-6-hydroxy-2,4-cyclohexadiene-1-carboxylate → o-Succinylbenzoate + H2O  (cytosol)
   Genes: ETEC_2396

117. O-succinylbenzoate-CoA ligase, EC 6.2.1.26
   ATP + Coenzyme A + o-Succinylbenzoate → AMP + Diphosphate + O-Succinylbenzoyl-CoA  (cytosol)
   Genes: ETEC_2395

118. 1,4-dihydroxy-2-napthoyl-CoA synthase
   H+ + O-Succinylbenzoyl-CoA → H2O + 1,4-dihydroxy-2-napthoyl-CoA  (cytosol)
   Genes: ETEC_2397

119. 1,4-dihydroxy-2-napthoyl-CoA thioesterase
   H2O + 1,4-dihydroxy-2-napthoyl-CoA → H+ + Coenzyme A + 1,4-Dihydroxy-2-naphthoate  (cytosol)
   Genes: ETEC_0747

120. Naphthoate synthase, EC 4.1.3.36
   O-Succinylbenzoyl-CoA → Coenzyme A + 1,4-Dihydroxy-2-naphthoate  (cytosol)
   Genes: ETEC_2397

121. 4-Hydroxy-L-threonine synthase, EC 4.2.3, 4.2.3.1
   O-Phospho-4-hydroxy-L-threonine + H2O → Phosphate + 4-Hydroxy-L-threonine  (cytosol)
   Genes: ETEC_0004

122. 4-Hydroxy-L-threonine kinase, EC 2.7.1
   ATP + 4-Hydroxy-L-threonine → H+ + ADP + O-Phospho-4-hydroxy-L-threonine  (cytosol)
   Genes: ETEC_0003

123. 4-amino-2-methyl-5-phosphomethylpyrimidine synthetase
   Nicotinamide adenine dinucleotide + 5-amino-1-(5-phospho-D-ribosyl)imidazole + H2O → 4-Amino-2-methyl-5-phosphomethylpyrimidine + Nicotinamide adenine dinucleotide - reduced + 3 H+ + 2 Formate  (cytosol)
   Genes: ETEC_4254

124. Phosphomethylpyrimidine kinase, EC 2.7.4.7
   ATP + 4-Amino-2-methyl-5-phosphomethylpyrimidine → 2-Methyl-4-amino-5-hydroxymethylpyrimidine diphosphate + ADP  (cytosol)
   Genes: ETEC_2242

125. 2-Methyl-4-amino-5-hydroxymethylpyrimidine diphosphatase
   H2O + 2-Methyl-4-amino-5-hydroxymethylpyrimidine diphosphate → 4-Amino-2-methyl-5-phosphomethylpyrimidine + H+ + Phosphate  (cytosol)
   Genes: ETEC_0499 or ETEC_1258

126. Aspartate 1-decarboxylase, EC 4.1.1.11, 4.1.1.15
   L-Aspartate + H+ → CO2 + beta-Alanine  (cytosol)
   Genes: ETEC_0127

127. Pantothenate synthase, EC 6.3.2.1
   beta-Alanine + ATP + (R)-Pantoate → AMP + H+ + Diphosphate + (R)-Pantothenate  (cytosol)
   Genes: ETEC_0129

128. Pantothenate kinase, EC 2.7.1.33
   ATP + (R)-Pantothenate → D-4'-Phosphopantothenate + H+ + ADP  (cytosol)
   Genes: ETEC_4238

129. Phosphopantothenate-cysteine ligase, EC 6.3.2.5
   CTP + L-Cysteine + D-4'-Phosphopantothenate → CMP + H+ + Diphosphate + N-((R)-4-Phosphopantothenoyl)-L-cysteine  (cytosol)
   Genes: ETEC_3880

130. Phosphopantothenoylcysteine decarboxylase, EC 4.1.1.36
   H+ + N-((R)-4-Phosphopantothenoyl)-L-cysteine → Pantetheine 4'-phosphate + CO2  (cytosol)
   Genes: ETEC_3880

131. Pantetheine-phosphate adenylyltransferase, EC 2.7.7.3
   Pantetheine 4'-phosphate + ATP + H+ → Diphosphate + Dephospho-CoA  (cytosol)
   Genes: ETEC_3875

132. Dephospho-CoA kinase, EC 2.7.1.24
   ATP + Dephospho-CoA → H+ + Coenzyme A + ADP  (cytosol)
   Genes: ETEC_0100

133. Triphosphoribosyl-dephospho-CoA synthase, EC 2.4.2.52
   ATP + Dephospho-CoA → Adenine + 2'-(5''-triphosphoribosyl)-3'-dephospho-CoA  (cytosol)
   Genes: ETEC_0642

134. L-aspartate oxidase
   L-Aspartate + Ubiquinone-8 → H+ + Iminoaspartate + Ubiquinol-8  (cytosol)
   Genes: ETEC_2787

135. Quinolinate synthase, EC 2.5.1.72
   Iminoaspartate + Dihydroxyacetone phosphate → Quinolinate + 2 H2O + Phosphate  (cytosol)
   Genes: ETEC_0754

136. Nicotinate-nucleotide diphosphorylase (carboxylating), EC 2.4.2.19
   Quinolinate + 5-Phospho-alpha-D-ribose 1-diphosphate + 2 H+ → CO2 + Diphosphate + Nicotinate D-ribonucleotide  (cytosol)
   Genes: ETEC_0105

137. Nicotinate-nucleotide dimethylbenzimidazole phosphoribosyltransferase, EC 2.4.2.21
   5,6-Dimethylbenzimidazole + Nicotinate D-ribonucleotide → N1-(5-Phospho-alpha-D-ribosyl)-5,6-dimethylbenzimidazole + Nicotinate + H+  (cytosol)
   Genes: ETEC_2101

138. Alpha-ribazole 5-phosphate phosphatase, EC 3.1.3.73
   N1-(5-Phospho-alpha-D-ribosyl)-5,6-dimethylbenzimidazole + H2O → N1-(alpha-D-ribosyl)-5,6-dimethylbenzimidazole + Phosphate  (cytosol)
   Genes: ETEC_0666

139. Adenosylcobalamin 5'-phosphate synthase, EC 2.7.8.26
   N1-(alpha-D-ribosyl)-5,6-dimethylbenzimidazole + Adenosine-GDP-cobinamide → Adenosylcobalamin + H+ + GMP  (cytosol)
   Genes: ETEC_2102

140. Cob(I)alamin adenosyltransferase, EC 2.5.1.17
   H+ + ATP + Cob(I)alamin ⇌ Adenosylcobalamin + Inorganic triphosphate  (cytosol)
   Genes: ETEC_1372

141. Cobinamide adenyltransferase, EC 2.5.1.17
   Cobinamide + ATP + H+ ⇌ Inorganic triphosphate + Adenosyl cobinamide  (cytosol)
   Genes: ETEC_1372

142. Adenosyl cobinamide kinase, EC 2.7.1.156
   ATP + Adenosyl cobinamide → H+ + ADP + Adenosyl cobinamide phosphate  (cytosol)
   Genes: ETEC_2103

143. Adenosyl cobinamide phosphate guanyltransferase, EC 2.7.7.62
   H+ + Adenosyl cobinamide phosphate + GTP → Diphosphate + Adenosine-GDP-cobinamide  (cytosol)
   Genes: ETEC_2103

144. Adenosylcobalamin phosphate synthase
   Adenosine-GDP-cobinamide + N1-(5-Phospho-alpha-D-ribosyl)-5,6-dimethylbenzimidazole → Adenosylcobalamin-phosphate + H+ + GMP  (cytosol)
   Genes: ETEC_2102

145. Adenosylcobalamin phosphate phosphatase
   Adenosylcobalamin-phosphate [cytosol] + H2O [periplasm] → Adenosylcobalamin [cytosol] + Phosphate [periplasm]
   Genes: ETEC_0666

146. Nicotinic acid mononucleotide pyrophosphorylase, EC 6.3.4.21
   ATP + 5-Phospho-alpha-D-ribose 1-diphosphate + H2O + Nicotinate → Phosphate + ADP + Diphosphate + Nicotinate D-ribonucleotide  (cytosol)
   Genes: ETEC_0999

147. L-aspartate oxidase
   L-Aspartate + Menaquinone 8 → H+ + Menaquinol 8 + Iminoaspartate  (cytosol)
   Genes: ETEC_2787

148. L-aspartate oxidase, EC 1.5.99
   Fumarate + L-Aspartate → H+ + Iminoaspartate + Succinate  (cytosol)
   Genes: ETEC_2787

149. L-aspartate oxidase, EC 1.4.3.16
   L-Aspartate + O2 → H+ + Hydrogen peroxide + Iminoaspartate  (cytosol)
   Genes: ETEC_2787

150. Chorismate pyruvate lyase, EC 4.1.3.40
   chorismate → Pyruvate + 4-Hydroxybenzoate  (cytosol)
   Genes: ETEC_4294

151. Cyclic pyranopterin monophosphate synthase, EC 4.1.99.18
   GTP + H2O → Diphosphate + cyclic pyranopterin monophosphate  (cytosol)
   Genes: ETEC_0846 and ETEC_0848

152. 3,4-Dihydroxy-2-butanone-4-phosphate synthase, EC 4.1.99.12
   D-Ribulose 5-phosphate → 3,4-dihydroxy-2-butanone 4-phosphate + Formate + H+  (cytosol)
   Genes: ETEC_3313

153. Riboflavin synthase, EC 2.5.1.78, 2.5.1.9
   4-(1-D-Ribitylamino)-5-aminouracil + 3,4-dihydroxy-2-butanone 4-phosphate → Phosphate + 6,7-Dimethyl-8-(1-D-ribityl)lumazine + 2 H2O  (cytosol)
   Genes: ETEC_1697

154. Riboflavin synthase, EC 2.5.1.9
   2 6,7-Dimethyl-8-(1-D-ribityl)lumazine → Riboflavin + 4-(1-D-Ribitylamino)-5-aminouracil  (cytosol)
   Genes: ETEC_0468

155. Flavin reductase, EC 1.5.1.30, 1.5.1.41
   Nicotinamide adenine dinucleotide phosphate - reduced + H+ + Riboflavin → Reduced riboflavin + Nicotinamide adenine dinucleotide phosphate  (cytosol)
   Genes: ETEC_4119 or (ETEC_2956 and ETEC_2957)

156. Flavin reductase (NAD), EC 1.5.1.36, 1.5.1.41
   Nicotinamide adenine dinucleotide - reduced + H+ + Riboflavin → Nicotinamide adenine dinucleotide + Reduced riboflavin  (cytosol)
   Genes: ETEC_4119

157. Riboflavin kinase, EC 2.7.1.26
   Riboflavin + ATP → FMN + H+ + ADP  (cytosol)
   Genes: ETEC_0025

158. FMN adenylyltransferase, EC 2.7.7.2
   ATP + FMN + H+ → Diphosphate + Flavin adenine dinucleotide oxidized  (cytosol)
   Genes: ETEC_0025

159. FMN reductase, EC 1.5.1.-, 1.5.1.36, 1.5.1.39
   H+ + Nicotinamide adenine dinucleotide - reduced + FMN → Nicotinamide adenine dinucleotide + Reduced FMN  (cytosol)
   Genes: ETEC_1005 or ETEC_4119

160. FMN reductase, EC 1.5.1.-, 1.5.1.38, 1.5.1.39
   H+ + FMN + Nicotinamide adenine dinucleotide phosphate - reduced → Reduced FMN + Nicotinamide adenine dinucleotide phosphate  (cytosol)
   Genes: ETEC_4119 or ETEC_1005 or (ETEC_2956 and ETEC_2957)

161. 2,3-dihydroxybenzoylserine hydrolase
   2,3-dihydroxybenzoylserine + H2O → 2,3-Dihydroxybenzoate + L-Serine  (cytosol)

162. 2,3-dihydro-2,3-dihydroxybenzoate dehydrogenase, EC 1.3.1.28
   Nicotinamide adenine dinucleotide + 2,3-Dihydro-2,3-dihydroxybenzoate ⇌ H+ + Nicotinamide adenine dinucleotide - reduced + 2,3-Dihydroxybenzoate  (cytosol)
   Genes: ETEC_0626

163. 2,3-dihydroxybenzoate adenylate synthase, EC 2.7.7.58
   H+ + ATP + 2,3-Dihydroxybenzoate → Diphosphate + (2,3-Dihydroxybenzoyl)adenylate  (cytosol)
   Genes: ETEC_0624

164. Enterochelin synthase
   3 L-seryl-AMP + 3 (2,3-Dihydroxybenzoyl)adenylate → Enterochelin + 9 H+ + 6 AMP  (cytosol)
   Genes: ETEC_0612

165. (L-seryl)adenylate synthase
   L-Serine + H+ + ATP ⇌ Diphosphate + L-seryl-AMP  (cytosol)
   Genes: ETEC_0616

166. Erythrose 4-phosphate dehydrogenase, EC 1.2.1.72
   Nicotinamide adenine dinucleotide + D-Erythrose 4-phosphate + H2O ⇌ Nicotinamide adenine dinucleotide - reduced + 2 H+ + 4-Phospho-D-erythronate  (cytosol)
   Genes: ETEC_3119 or ETEC_1811

167. Erythronate 4-phosphate (4per) dehydrogenase, EC 1.1.1.290
   Nicotinamide adenine dinucleotide + 4-Phospho-D-erythronate ⇌ Nicotinamide adenine dinucleotide - reduced + H+ + 2-Oxo-3-hydroxy-4-phosphobutanoate  (cytosol)
   Genes: ETEC_2456

168. FAD reductase, EC 1.5.1.36, 1.5.1.37, 1.5.1.45
   H+ + Nicotinamide adenine dinucleotide - reduced + Flavin adenine dinucleotide oxidized → Nicotinamide adenine dinucleotide + Flavin adenine dinucleotide reduced  (cytosol)
   Genes: ETEC_4119

169. FAD reductase, EC 1.5.1.30, 1.5.1.45
   Nicotinamide adenine dinucleotide phosphate - reduced + H+ + Flavin adenine dinucleotide oxidized → Nicotinamide adenine dinucleotide phosphate + Flavin adenine dinucleotide reduced  (cytosol)
   Genes: ETEC_2956 and ETEC_2957

170. GDP diphosphokinase, EC 2.7.6.5
   ATP + GDP → AMP + H+ + Guanosine 3',5'-bis(diphosphate)  (cytosol)
   Genes: ETEC_2974 or ETEC_3891

171. Guanosine-3',5'-bis(diphosphate) 3'-diphosphatase, EC 3.1.7.2
   H2O + Guanosine 3',5'-bis(diphosphate) → GDP + Diphosphate  (cytosol)
   Genes: ETEC_3891

172. Glutathione hydralase (periplasmic), EC 3.4.19, 3.4.19.13
   H2O + Reduced glutathione → Cys-Gly + L-Glutamate  (periplasm)
   Genes: ETEC_3693

173. GTP cyclohydrolase I, EC 3.5.4.16
   H2O + GTP → 2-Amino-4-hydroxy-6-(erythro-1,2,3-trihydroxypropyl)dihydropteridine triphosphate + Formate + H+  (cytosol)
   Genes: ETEC_2288

174. 6-carboxy-5,6,7,8-tetrahydropterin synthase, EC 4.1.2.50
   H2O + 2-Amino-4-hydroxy-6-(erythro-1,2,3-trihydroxypropyl)dihydropteridine triphosphate → Inorganic triphosphate + H+ + 6-carboxy-5,6,7,8-tetrahydropterin + Acetaldehyde  (cytosol)
   Genes: ETEC_2958

175. 7-deaza-7-carboxyguanine synthase, EC 4.3.99.3
   H+ + 6-carboxy-5,6,7,8-tetrahydropterin → 7-deaza-7-carboxyguanine + Ammonium  (cytosol)

176. 7-cyano-7-carbaguanine synthase, EC 6.3.4.20
   Ammonium + ATP + 7-deaza-7-carboxyguanine → Phosphate + 7-cyano-7-carbaguanine + ADP + H2O + H+  (cytosol)
   Genes: ETEC_0497

177. 7-cyano-7-deazaguanine reductase, EC 1.7.1.13
   7-cyano-7-carbaguanine + 3 H+ + 2 Nicotinamide adenine dinucleotide phosphate - reduced → 2 Nicotinamide adenine dinucleotide phosphate + 7-aminomethyl-7-deazaguanine  (cytosol)
   Genes: ETEC_2984

178. Dihydroneopterin triphosphate 2'-epimerase, EC 5.1.99.
   2-Amino-4-hydroxy-6-(erythro-1,2,3-trihydroxypropyl)dihydropteridine triphosphate ⇌ dihydromonapterin-triphosphate  (cytosol)
   Genes: ETEC_2438

179. Dihydroneopterin triphosphate pyrophosphatase, EC 3.6.1.67
   2-Amino-4-hydroxy-6-(erythro-1,2,3-trihydroxypropyl)dihydropteridine triphosphate + H2O → H+ + Diphosphate + Dihydroneopterin monophosphate  (cytosol)
   Genes: ETEC_0097 or ETEC_1898

180. Dihydroneopterin monophosphate dephosphorylase, EC 3.6.1, 3.6.1.-
   Dihydroneopterin monophosphate + H2O → Dihydroneopterin + Phosphate  (cytosol)

181. Dihydroneopterin aldolase reversible, EC 4.1.2.25
   Dihydroneopterin ⇌ Glycolaldehyde + 6-hydroxymethyl dihydropterin  (cytosol)
   Genes: ETEC_3329

182. 6-hydroxymethyl-dihydropterin pyrophosphokinase, EC 2.7.6.3
   6-hydroxymethyl dihydropterin + ATP → AMP + H+ + 6-hydroxymethyl-dihydropterin pyrophosphate  (cytosol)
   Genes: ETEC_0138

183. Dihydroneopterin epimerase
   Dihydroneopterin ⇌ Dihydromonapterin  (cytosol)
   Genes: ETEC_3329

184. Dihydromonapterin reductase
   Dihydromonapterin + Nicotinamide adenine dinucleotide phosphate - reduced + H+ → Tetrahydromonapterin + Nicotinamide adenine dinucleotide phosphate  (cytosol)
   Genes: ETEC_1640

185. GTP cyclohydrolase II (25drapp), EC 3.5.4.25
   GTP + 3 H2O → 2,5-Diamino-6-(ribosylamino)-4-(3H)-pyrimidinone 5'-phosphate + 2 H+ + Diphosphate + Formate  (cytosol)
   Genes: ETEC_1381

186. Diaminohydroxyphosphoribosylaminopryrimidine deaminase (25drapp), EC 3.5.4.26
   2,5-Diamino-6-(ribosylamino)-4-(3H)-pyrimidinone 5'-phosphate + H+ + H2O → Ammonium + 5-Amino-6-(5'-phosphoribosylamino)uracil  (cytosol)
   Genes: ETEC_0467

187. 5-amino-6-(5-phosphoribosylamino)uracil reductase, EC 1.1.1.193
   Nicotinamide adenine dinucleotide phosphate - reduced + H+ + 5-Amino-6-(5'-phosphoribosylamino)uracil → 5-Amino-6-(5'-phosphoribitylamino)uracil + Nicotinamide adenine dinucleotide phosphate  (cytosol)
   Genes: ETEC_0467

188. Pyrimidine phosphatase, EC 3.1.3.-, 3.1.3.104
   H2O + 5-Amino-6-(5'-phosphoribitylamino)uracil → Phosphate + 4-(1-D-Ribitylamino)-5-aminouracil  (cytosol)

189. GTP diphosphokinase, EC 2.7.6.5
   ATP + GTP → AMP + H+ + Guanosine 3'-diphosphate 5'-triphosphate  (cytosol)
   Genes: ETEC_2974

190. Guanosine 3'-diphosphate 5'-triphosphate 3'-diphosphatase, EC 3.1.7.2
   Guanosine 3'-diphosphate 5'-triphosphate + H2O → Diphosphate + GTP  (cytosol)
   Genes: ETEC_3891

191. Guanosine-5'-triphosphate,3'-diphosphate diphosphatase, EC 3.6.1.11, 3.6.1.40
   Guanosine 3'-diphosphate 5'-triphosphate + H2O → H+ + Guanosine 3',5'-bis(diphosphate) + Phosphate  (cytosol)
   Genes: ETEC_4061

192. Hydroxyethylthiazole kinase, EC 2.7.1.50
   ATP + 4-Methyl-5-(2-hydroxyethyl)-thiazole → H+ + 4-Methyl-5-(2-phosphoethyl)-thiazole + ADP  (cytosol)
   Genes: ETEC_2243

193. Hydroxymethylpyrimidine kinase (ATP), EC 2.7.1.49
   4-Amino-5-hydroxymethyl-2-methylpyrimidine + ATP → 4-Amino-2-methyl-5-phosphomethylpyrimidine + ADP + H+  (cytosol)
   Genes: ETEC_2242 or ETEC_2531

194. Isochorismate synthase, EC 5.4.4.2
   chorismate ⇌ Isochorismate  (cytosol)
   Genes: ETEC_2400

195. Isochorismatase, EC 3.3.2.1
   Isochorismate + H2O → Pyruvate + 2,3-Dihydro-2,3-dihydroxybenzoate  (cytosol)
   Genes: ETEC_0625

196. ICHORSi
   chorismate → Isochorismate  (cytosol)
   Genes: ETEC_0623

197. Lipoate-ATP adenylate transferase, EC 2.7.7.63, 6.3.1.20
   Lipoate + ATP → lipoyl-AMP + Diphosphate  (cytosol)
   Genes: ETEC_4741

198. Lipoyl-adenylate protein ligase
   lipoyl-AMP → AMP + lipoate (protein bound)  (cytosol)
   Genes: ETEC_4741

199. Lipoyl(octanoyl) transferase
   Octanoyl-ACP (n-C8:0ACP) + H+ → acyl carrier protein + octanoate (protein bound)  (cytosol)
   Genes: ETEC_0658

200. Malonyl-CoA methyltransferase
   Malonyl-CoA + S-Adenosyl-L-methionine → S-Adenosyl-L-homocysteine + malonyl-CoA methyl ester  (cytosol)
   Genes: ETEC_0842

201. 3-Oxo-glutaryl-[ACP] methyl ester synthase
   Malonyl-[acyl-carrier protein] + H+ + malonyl-CoA methyl ester → CO2 + 3-Oxo-glutaryl-[acyl-carrier protein] methyl ester + Coenzyme A  (cytosol)
   Genes: ETEC_1156

202. 3-Oxo-glutaryl-[ACP] methyl ester reductase
   3-Oxo-glutaryl-[acyl-carrier protein] methyl ester + Nicotinamide adenine dinucleotide phosphate - reduced + H+ → 3-Hydroxyglutaryl-[acyl-carrier protein] methyl ester + Nicotinamide adenine dinucleotide phosphate  (cytosol)
   Genes: ETEC_1158

203. 3-Oxo-glutaryl-[ACP] methyl ester dehydratase, EC 4.2.1.59
   3-Hydroxyglutaryl-[acyl-carrier protein] methyl ester → Enoylglutaryl-[acyl-carrier protein] methyl ester + H2O  (cytosol)
   Genes: ETEC_0175

204. Enoylglutaryl-[ACP] methyl ester reductase, EC 1.3.1.10
   Nicotinamide adenine dinucleotide phosphate - reduced + H+ + Enoylglutaryl-[acyl-carrier protein] methyl ester → Nicotinamide adenine dinucleotide phosphate + Glutaryl-[acyl-carrier protein] methyl ester  (cytosol)
   Genes: ETEC_1392

205. 3-Oxo-pimeloyl-[ACP] methyl ester synthase
   H+ + Malonyl-[acyl-carrier protein] + Glutaryl-[acyl-carrier protein] methyl ester → CO2 + 3-Oxo-pimeloyl-[acyl-carrier protein] methyl ester + acyl carrier protein  (cytosol)
   Genes: ETEC_2459

206. 3-Oxo-pimeloyl-[ACP] methyl ester reductase
   H+ + 3-Oxo-pimeloyl-[acyl-carrier protein] methyl ester + Nicotinamide adenine dinucleotide phosphate - reduced → Nicotinamide adenine dinucleotide phosphate + 3-Hydroxypimeloyl-[acyl-carrier protein] methyl ester  (cytosol)
   Genes: ETEC_1158

207. 3-Oxo-pimeloyl-[ACP] methyl ester dehydratase, EC 4.2.1.59
   3-Hydroxypimeloyl-[acyl-carrier protein] methyl ester → Enoylpimeloyl-[acyl-carrier protein] methyl ester + H2O  (cytosol)
   Genes: ETEC_0175

208. Enoylpimeloyl-[ACP] methyl ester reductase, EC 1.3.1.10
   Enoylpimeloyl-[acyl-carrier protein] methyl ester + H+ + Nicotinamide adenine dinucleotide phosphate - reduced → Pimeloyl-[acyl-carrier protein] methyl ester + Nicotinamide adenine dinucleotide phosphate  (cytosol)
   Genes: ETEC_1392

209. Pimeloyl-[ACP] methyl ester esterase, EC 3.1.1.85
   Pimeloyl-[acyl-carrier protein] methyl ester + H2O → Pimeloyl-[acyl-carrier protein] + Methanol  (cytosol)
   Genes: ETEC_3662

210. 3-methyl-2-oxobutanoate hydroxymethyltransferase, EC 2.1.2.11
   5,10-Methylenetetrahydrofolate + 3-Methyl-2-oxobutanoate + H2O → 2-Dehydropantoate + 5,6,7,8-Tetrahydrofolate  (cytosol)
   Genes: ETEC_0130

211. 2-dehydropantoate 2-reductase, EC 1.1.1.169
   2-Dehydropantoate + Nicotinamide adenine dinucleotide phosphate - reduced + H+ → (R)-Pantoate + Nicotinamide adenine dinucleotide phosphate  (cytosol)
   Genes: ETEC_0478 or ETEC_4057

212. NAD diphosphatase, EC 3.6.1.22, 3.6.1.9
   Nicotinamide adenine dinucleotide + H2O → 2 H+ + AMP + NMN  (cytosol)
   Genes: ETEC_4256 or ETEC_2524

213. Nicotinamide-nucleotide adenylyltransferase, EC 2.7.7.1, 2.7.7.18
   NMN + H+ + ATP → Nicotinamide adenine dinucleotide + Diphosphate  (cytosol)
   Genes: ETEC_4745 or ETEC_0667

214. Nicotinamide-nucleotide amidase, EC 3.5.1.42
   NMN + H2O → Nicotinate D-ribonucleotide + Ammonium  (cytosol)

215. NMN nucleosidase, EC 3.2.2.14
   NMN + H2O → H+ + Nicotinamide + alpha-D-Ribose 5-phosphate  (cytosol)

216. Nicotinamidase, EC 3.5.1.19
   H2O + Nicotinamide → Nicotinate + Ammonium  (cytosol)
   Genes: ETEC_1800

217. NAD kinase, EC 2.7.1.23
   Nicotinamide adenine dinucleotide + ATP → Nicotinamide adenine dinucleotide phosphate + ADP + H+  (cytosol)
   Genes: ETEC_2821

218. NAD nucleosidase, EC 3.2.2.5, 3.2.2.6, 3.5.1.-
   Nicotinamide adenine dinucleotide + H2O → ADPribose + H+ + Nicotinamide  (cytosol)

219. NADP phosphatase, EC 3.1.3.-, 3.1.3.1, 3.1.3.2
   Nicotinamide adenine dinucleotide phosphate + H2O → Nicotinamide adenine dinucleotide + Phosphate  (cytosol)

220. NAD synthase (nh3), EC 6.3.1.5, 6.3.5.1
   ATP + Deamino-NAD+ + Ammonium → Nicotinamide adenine dinucleotide + AMP + Diphosphate + H+  (cytosol)
   Genes: ETEC_1772

221. Octanoate non-lipoylated apo domain ligase
   octanoate (n-C8:0) + H+ + ATP → AMP + octanoate (protein bound) + Diphosphate  (cytosol)
   Genes: ETEC_4741

222. Thiamine kinase, EC 2.7.1.89
   ATP + Thiamin → H+ + ADP + Thiamin monophosphate  (cytosol)
   Genes: ETEC_1171

223. Tyrosine lyase, EC 4.1.99.19
   Nicotinamide adenine dinucleotide phosphate - reduced + L-Tyrosine + S-Adenosyl-L-methionine → p-Cresol + L-Methionine + H+ + 5'-Deoxyadenosine + Nicotinamide adenine dinucleotide phosphate + dehydroglycine  (cytosol)
   Genes: ETEC_4250

224. Biotin sulfoxide reductase
   d-biotin d-sulfoxide + H+ + Nicotinamide adenine dinucleotide - reduced → Nicotinamide adenine dinucleotide + Biotin + H2O  (cytosol)
   Genes: ETEC_3795

225. Nmn hydrolysis, EC 3.1.3.-, 3.1.3.5
   NMN + H2O → Phosphate + N-Ribosylnicotinamide  (extracellular)
   Genes: ETEC_2958

226. Ribosylnicotinamide kinase, EC 2.7.1.22
   ATP + N-Ribosylnicotinamide → NMN + H+ + ADP  (cytosol)
   Genes: ETEC_4745

227. Biotin sulfoxide reductase, EC 1.-.-.-
   d-biotin d-sulfoxide + H+ + Nicotinamide adenine dinucleotide phosphate - reduced → Biotin + H2O + Nicotinamide adenine dinucleotide phosphate  (cytosol)
   Genes: ETEC_3795

Subsystem: Cofactor and Prosthetic Group Biosynthesis